Vitamin B12 metabolism in Escherichia coli P0304816 3
Subsystem of AGORA2 Escherichia coli P0304816 3, a genome-scale metabolic model of Escherichia coli P0304816 3, version 2.01. It holds 20 reactions and 11 genes.

reaction | equation | compartment | EC | gene rule | PMID
adenosylcobinamide-phosphate synthase | adenosyl-cobyric acid + 1-Aminopropan-2-ol + ATP → Adenosyl cobinamide + ADP + H+ + phosphate | cytosol | 6.3.1.10 | 1116179.3.1250.peg | -
Adenosyl cobinamide kinase | Adenosyl cobinamide + ATP → Adenosyl cobinamide phosphate + ADP + H+ | cytosol | 2.7.1.156 | ECP03048163_RS11290 | -
Adenosyl cobinamide phosphate guanyltransferase | Adenosyl cobinamide phosphate + GTP + H+ → Adenosine-GDP-cobinamide + Diphosphate | cytosol | 2.7.1.156 | 1116179.3.2208_35.peg | -
Adenosylcobalamin 5-phosphate synthase | Adenosine-GDP-cobinamide + N1-(alpha-D-ribosyl)-5,6-dimethylbenzimidazole → Adenosylcobalamin + GMP + H+ | cytosol | 3.1.3.73 | 1116179.3.2207_37.peg | -
cob(I)alamin adenosyltransferase | ATP + Cob(I)alamin + H+ ⇌ Adenosylcobalamin + triphosphate(5-) | cytosol | 2.5.1.17 | - | -
Cobinamide adenyltransferase | ATP + Cobinamide + H+ ⇌ Adenosyl cobinamide + triphosphate(5-) | cytosol | 2.5.1.17 | ECP03048163_RS07525 | -
Adenosyl cobinamide kinase (GTP) | Adenosyl cobinamide + GTP → Adenosyl cobinamide phosphate + GDP + H+ | cytosol | 2.7.1.156 | ECP03048163_RS11290 | -
adenosylcobinamide-phosphate synthase | adenosyl-cobyric acid + D-1-Aminopropan-2-ol O-phosphate + ATP → Adenosyl cobinamide phosphate + ADP + H+ + phosphate | cytosol | 6.3.1.10 | 1116179.3.1250.peg | -
precorrin-4 C11-methyltransferase | S-Adenosyl-L-methionine + cobalt-precorrin 4 → S-Adenosyl-L-homocysteine + cobalt-precorrin 5 + H+ | cytosol | 2.1.1.133 | - | -
S adenosyl L methionine precorrin 1 C methyltransferase | S-Adenosyl-L-methionine + Precorrin 1 ⇌ S-Adenosyl-L-homocysteine + dihydrosirohydrochlorin | cytosol | - | ECP03048163_RS18550 | -
S adenosyl L methionine uroporphyrinogen III C methyltransferase | S-Adenosyl-L-methionine + Uroporphyrinogen III ⇌ S-Adenosyl-L-homocysteine + H+ + Precorrin 1 | cytosol | - | ECP03048163_RS18550 | -
sirohydrochlorin dehydrogenase (NAD) | dihydrosirohydrochlorin + NAD+ → H+ + NADH + sirohydrochlorin | cytosol | 1.3.1.76, 2.1.1.107 | 1116179.3.3636_1.peg or 1116179.3.3636_1.peg | -
sirohydrochlorin ferrochelatase | Fe2+ + sirohydrochlorin → 3 H+ + Siroheme | cytosol | 2.1.1.107, 1.3.1.76, 4.99.1.4 | ECP03048163_RS18550 | -
precorrin-5 C1-methyltransferase | S-Adenosyl-L-methionine + cobalt-precorrin 5 + H2O → Acetaldehyde + S-Adenosyl-L-homocysteine + cobalt-precorrin 6 + H+ | cytosol | 2.1.1.- | - | -
Oxygen Independent coproporphyrinogen-III oxidase | 2 S-Adenosyl-L-methionine + Coproporphyrinogen III → 2 CO2 + 2 5-Deoxyadenosine + 2 L-methionine + Protoporphyrinogen IX | cytosol | 1.3.99.22 | ECP03048163_RS21200 | -
protoporphyrinogen oxidase (anaerobic) | 3 Fumarate + Protoporphyrinogen IX → Protoporphyrin + 3 Succinate | cytosol | 1.3.3.4 | ECP03048163_RS21125 | -
cob(II)yrinic acid a,c-diamide reductase | 2 Cob(II)yrinate a,c diamide + NADH → 2 Cob(I)yrinate a,c diamide + H+ + NAD+ | cytosol | 1.16.8.1 | - | -
cob(I)yrinic acid a,c-diamide adenosyltransferase | ATP + Cob(I)yrinate a,c diamide + H+ → Adenosyl cobyrinate diamide + triphosphate(5-) | cytosol | 2.5.1.17 | 1116179.3.1464_29.peg | -
L threonine kinase | ATP + L-threonine → ADP + H+ + L-Threonine O-3-phosphate | cytosol | 2.7.1.177 | - | -
alpha-ribazole 5-phosphate phosphatase | N1-(5-Phospho-alpha-D-ribosyl)-5,6-dimethylbenzimidazole + H2O → phosphate + N1-(alpha-D-ribosyl)-5,6-dimethylbenzimidazole | cytosol | 3.1.3.- | ECP03048163_RS03205 | -

Genes: 1116179.3.2208_35.peg, 1116179.3.1250.peg, ECP03048163_RS11290, 1116179.3.2207_37.peg, ECP03048163_RS07525, ECP03048163_RS21200, 1116179.3.1464_29.peg, ECP03048163_RS18550, ECP03048163_RS21125, ECP03048163_RS03205, 1116179.3.3636_1.peg